A KEGG organism pathway
Organism: Rathayibacter toxicus 70137 (Prokaryotes > Bacteria > Actinomycetota > Rathayibacter)
Projected from a reference pathway through KEGG orthologs, so not all of it need apply to this organism.

Reaction sequence 1
(1) D-Glucose 1-phosphate => dTDP-glucose. dTTP + D-Glucose 1-phosphate <=> Diphosphate + dTDP-glucose (R02328, EC 2.7.7.24). Catalysed by glucose-1-phosphate thymidylyltransferase: TI83_08850.
(2) dTDP-glucose => dTDP-4-oxo-6-deoxy-D-glucose. dTDP-glucose <=> dTDP-4-oxo-6-deoxy-D-glucose + H2O (R06513, EC 4.2.1.46). Catalysed by dTDP-glucose 4,6-dehydratase: TI83_07990.
(3) dTDP-4-oxo-6-deoxy-D-glucose <=> dTDP-4-dehydro-beta-L-rhamnose (R06514, EC 5.1.3.13). Catalysed by dTDP-4-dehydrorhamnose 3,5-epimerase: TI83_08855.
(4) dTDP-4-dehydro-beta-L-rhamnose => dTDP-L-rhamnose. dTDP-L-rhamnose + NADP+ <=> dTDP-4-dehydro-beta-L-rhamnose + NADPH + H+ (R02777, EC 1.1.1.133). Catalysed by dTDP-4-dehydrorhamnose reductase: TI83_08860, TI83_00540.

Further reactions
D-Glucose 1-phosphate <=> D-Glucose 6-phosphate (R08639, EC 5.4.2.2). Catalysed by phosphoglucomutase: TI83_02440.
1D-myo-Inositol 3-phosphate => myo-Inositol. 1D-myo-Inositol 3-phosphate + H2O <=> myo-Inositol + Orthophosphate (R01187, EC 3.1.3.25). Catalysed by myo-inositol-1(or 4)-monophosphatase: TI83_09835.
D-Glucose => D-Glucose 6-phosphate. ATP + D-Glucose <=> ADP + D-Glucose 6-phosphate (R00299, EC 2.7.1.2). Catalysed by glucokinase: TI83_04925.

The pathway described above: Streptomycin biosynthesis - Rathayibacter toxicus 70137
KEGG pathway rtx00521
Class: Metabolism > Biosynthesis of other secondary metabolites

Modules complete in this genome
dTDP-L-Rha biosynthesis, Glc-1P => dTDP-L-Rha (M00793)
